A KEGG organism pathway
Organism: Klebsiella pneumoniae 32192 (Prokaryotes > Bacteria > Enterobacteria > Klebsiella)
Genes are placed on KEGG's reference pathway by orthology. The organism may not use every step.

[Reaction sequence 1 (genes listed for only part of it)]
(1) L-Glutamate => 4-Aminobutanoate. Reaction R00261. No gene is listed for this step.
(2) 4-Aminobutanoate <=> Succinate semialdehyde. 4-Aminobutanoate + 2-Oxoglutarate <=> Succinate semialdehyde + L-Glutamate (R01648, EC 2.6.1.19). Catalysed by 4-aminobutyrate aminotransferase: KU54_001485; 4-aminobutyrate aminotransferase / (S)-3-amino-2-methylpropionate transaminase / 5-aminovalerate transaminase: KU54_021565.
(3) Succinate semialdehyde => Succinate. Succinate semialdehyde + NAD+ + H2O <=> Succinate + NADH + H+ (R00713, EC 1.2.1.16, 1.2.1.24). Catalysed by succinate-semialdehyde dehydrogenase / glutarate-semialdehyde dehydrogenase: gabD (KU54_016705), KU54_023410, gabD (KU54_021560); succinate-semialdehyde dehydrogenase: KU54_013400. Alternatively: Succinate semialdehyde + NADP+ + H2O <=> Succinate + NADPH + H+ (R00714, EC 1.2.1.16, 1.2.1.79). Catalysed by succinate-semialdehyde dehydrogenase / glutarate-semialdehyde dehydrogenase: gabD, KU54_023410; succinate-semialdehyde dehydrogenase: KU54_013400.

[Further reactions]
* Acetyl-CoA <=> Acetoacetyl-CoA. 2 Acetyl-CoA <=> CoA + Acetoacetyl-CoA (R00238, EC 2.3.1.9). Catalysed by acetyl-CoA C-acetyltransferase: KU54_011170, KU54_013080, KU54_004765.
* Acetoacetate <=> (R)-3-Hydroxybutanoate. (R)-3-Hydroxybutanoate + NAD+ <=> Acetoacetate + NADH + H+ (R01361, EC 1.1.1.30). Catalysed by 3-hydroxybutyrate dehydrogenase: KU54_011155.
* Acetoacetate <=> Acetoacetyl-CoA. Succinyl-CoA + Acetoacetate <=> Succinate + Acetoacetyl-CoA (R00410, EC 2.8.3.5). Catalysed by 3-oxoacid CoA-transferase subunit A: KU54_011180; 3-oxoacid CoA-transferase subunit B: KU54_011175.
* Succinate <=> Fumarate. Quinone + Succinate <=> Hydroquinone + Fumarate (R02164, EC 1.3.5.1). Catalysed by succinate dehydrogenase flavoprotein subunit: sdhA (KU54_018595); succinate dehydrogenase iron-sulfur subunit: sdhB (KU54_018590); succinate dehydrogenase cytochrome b subunit: sdhC (KU54_018605); succinate dehydrogenase membrane anchor subunit: sdhD (KU54_018600); succinate dehydrogenase flavoprotein subunit: KU54_024545; succinate dehydrogenase iron-sulfur subunit: KU54_024550; succinate dehydrogenase subunit C: KU54_024555; succinate dehydrogenase subunit D: KU54_024560.
* (R)-Malate <=> Pyruvate. (R)-Malate + NAD+ <=> Pyruvate + CO2 + NADH + H+ (R00215, EC 1.1.1.83). Catalysed by tartrate dehydrogenase/decarboxylase / D-malate dehydrogenase: KU54_016690, KU54_015410.
* Pyruvate => Acetyl-CoA. Acetyl-CoA + Formate <=> CoA + Pyruvate (R00212, EC 2.3.1.54). Catalysed by formate C-acetyltransferase: KU54_017330, KU54_009885.
* Pyruvate => (S)-2-Acetolactate. (S)-2-Acetolactate + CO2 <=> 2 Pyruvate (R00226, EC 2.2.1.6). Catalysed by acetolactate synthase I/II/III large subunit: KU54_005660, KU54_011140, KU54_004290, KU54_022490, KU54_000165, KU54_025785; acetolactate synthase I/III small subunit: ilvH (KU54_022485), KU54_000170; acetolactate synthase II small subunit: ilvM (KU54_025790).
* (S)-2-Acetolactate => (R)-Acetoin. (S)-2-Acetolactate <=> (R)-Acetoin + CO2 (R02948, EC 4.1.1.5). Catalysed by acetolactate decarboxylase: KU54_011145.
* (R)-Acetoin <=> (R,R)-Butane-2,3-diol. (R,R)-Butane-2,3-diol + NAD+ <=> (R)-Acetoin + NADH + H+ (R02946, EC 1.1.1.4). Catalysed by meso-butanediol dehydrogenase / (S,S)-butanediol dehydrogenase / diacetyl reductase: KU54_011135, KU54_019320.
* Diacetyl => (R)-Acetoin. (R)-Acetoin + NAD+ <=> Diacetyl + NADH + H+ (R02855, EC 1.1.1.303). Catalysed by meso-butanediol dehydrogenase / (S,S)-butanediol dehydrogenase / diacetyl reductase: KU54_011135, KU54_019320.
* Diacetyl => (S)-Acetoin. Diacetyl + NADH + H+ <=> (S)-Acetoin + NAD+ (R09078, EC 1.1.1.304). Catalysed by meso-butanediol dehydrogenase / (S,S)-butanediol dehydrogenase / diacetyl reductase: KU54_011135, KU54_019320.
* (S)-Acetoin <=> (S,S)-Butane-2,3-diol. (S,S)-Butane-2,3-diol + NAD+ <=> (S)-Acetoin + NADH + H+ (R03707, EC 1.1.1.76). Catalysed by meso-butanediol dehydrogenase / (S,S)-butanediol dehydrogenase / diacetyl reductase: KU54_011135, KU54_019320.
* Pyruvate => Acetyl-CoA. 2 Reduced ferredoxin + Acetyl-CoA + CO2 + 2 H+ <=> 2 Oxidized ferredoxin + Pyruvate + CoA (R01196, EC 1.2.7.1). Catalysed by pyruvate-ferredoxin/flavodoxin oxidoreductase: KU54_014415.
* Butanal => Butanoyl-CoA. Butanal + CoA + NAD+ <=> Butanoyl-CoA + NADH + H+ (R01172, EC 1.2.1.10). Catalysed by acetaldehyde dehydrogenase / alcohol dehydrogenase: KU54_010380; acetaldehyde dehydrogenase: KU54_010835.
* Crotonoyl-CoA <=> (S)-3-Hydroxybutanoyl-CoA. (S)-3-Hydroxybutanoyl-CoA <=> Crotonoyl-CoA + H2O (R03026, EC 4.2.1.17). Catalysed by enoyl-CoA hydratase: KU54_014320; 3-hydroxyacyl-CoA dehydrogenase / enoyl-CoA hydratase / 3-hydroxybutyryl-CoA epimerase: fadJ (KU54_007445); 3-hydroxyacyl-CoA dehydrogenase / enoyl-CoA hydratase / 3-hydroxybutyryl-CoA epimerase / enoyl-CoA isomerase: fadB (KU54_026170).
* (S)-3-Hydroxybutanoyl-CoA <=> Acetoacetyl-CoA. (S)-3-Hydroxybutanoyl-CoA + NAD+ <=> Acetoacetyl-CoA + NADH + H+ (R01975, EC 1.1.1.35). Catalysed by 3-hydroxyacyl-CoA dehydrogenase / enoyl-CoA hydratase / 3-hydroxybutyryl-CoA epimerase: fadJ; 3-hydroxyacyl-CoA dehydrogenase / enoyl-CoA hydratase / 3-hydroxybutyryl-CoA epimerase / enoyl-CoA isomerase: fadB.
* (S)-3-Hydroxybutanoyl-CoA <=> Acetoacetyl-CoA. (S)-3-Hydroxybutanoyl-CoA + NADP+ <=> Acetoacetyl-CoA + NADPH + H+ (R01976, EC 1.1.1.157). Catalysed by 3-hydroxybutyryl-CoA dehydrogenase: KU54_011165, KU54_014310.
* (S)-3-Hydroxybutanoyl-CoA <=> (R)-3-Hydroxybutanoyl-CoA (R03276, EC 5.1.2.3). Catalysed by 3-hydroxyacyl-CoA dehydrogenase / enoyl-CoA hydratase / 3-hydroxybutyryl-CoA epimerase: fadJ; 3-hydroxyacyl-CoA dehydrogenase / enoyl-CoA hydratase / 3-hydroxybutyryl-CoA epimerase / enoyl-CoA isomerase: fadB.
* Glutaconyl-1-CoA => Crotonoyl-CoA. Glutaconyl-1-CoA <=> Crotonoyl-CoA + CO2 (R03028, EC 1.3.8.6, 7.2.4.5). Catalysed by carboxybiotin decarboxylase: KU54_022780.
* meso-2,3-Butanediol <=> (R)-Acetoin. meso-2,3-Butanediol + NAD+ <=> (R)-Acetoin + NADH + H+ (R10505, EC 1.1.1.-). Catalysed by meso-butanediol dehydrogenase / (S,S)-butanediol dehydrogenase / diacetyl reductase: KU54_011135, KU54_019320.

Name of this pathway: Butanoate metabolism - Klebsiella pneumoniae 32192
KEGG pathway kpne00650
Class: Metabolism > Carbohydrate metabolism
